Aminoacyl-tRNA biosynthesis in Hoylesella enoeca
Subsystem of 76123.5 (emmamglass/Bacterial_Pathogens_GENRE_Database), a genome-scale metabolic model of Hoylesella enoeca. It holds 19 reactions and 22 genes.
The model file names no subsystems; reactions are grouped by the subsystem or pathway that their identifiers have in BiGG, VMH, KEGG or MetaCyc, so a group may be only a fragment of its pathway.
Gene identifiers with a prefix, such as peo:AS203_02605, appear to be sequence matches in KEGG and can belong to other species.

reaction | equation | compartment | EC | gene rule | PMID
rxn30394_c: Histidyl-tRNA synthetase | L-Histidine + tRNA(His) + ATP ⇌ L-Histidyl-tRNA(His) + PPi + AMP + H+ | cytosol | 6.1.1.21 | peo:AS203_02605 | -
rxn30161_c: Aspartyl-tRNA synthetase | tRNA(Asp) + ATP + L-Aspartate ⇌ L-Aspartyl-tRNA(Asp) + PPi + AMP + H+ | cytosol | 6.1.1.12, 6.1.1.23 | peo:AS203_04575 | -
rxn35213_c: Glycine:tRNA(Gly) ligase (AMP-forming) | Glycine + tRNA(Gly) + ATP ⇌ Glycyl-tRNA(Gly) + PPi + AMP + H+ | cytosol | 6.1.1.14 | peo:AS203_09855 | -
rxn30166_c: L-Threonine:tRNA(Thr) ligase (AMP-forming) | tRNA(Thr) + ATP + L-Threonine ⇌ L-Threonyl-tRNA(Thr) + PPi + AMP + 2 H+ | cytosol | 6.1.1.3 | peo:AS203_09015 | -
rxn30167_c: L-Tyrosine:tRNA(Tyr) ligase (AMP-forming) | tRNA(Tyr) + ATP + L-Tyrosine ⇌ L-Tyrosyl-tRNA(Tyr) + PPi + AMP + H+ | cytosol | 6.1.1.1 | mbc:MYB_02065 or peo:AS203_12165 | -
rxn30354_c: Asparaginyl-Trna Synthetase, Miotchondrial | tRNA(Asn) + ATP + L-Asparagine ⇌ Asn-tRNA(Asn) + PPi + AMP + H+ | cytosol | 6.1.1.22 | peo:AS203_09955 | -
rxn30352_c: Arginyl-tRNA synthetase | L-Arginine + tRNA(Arg) + ATP ⇌ L-Arginyl-tRNA + PPi + AMP + H+ | cytosol | 6.1.1.19 | peo:AS203_11335 | -
rxn30163_c: L-Phenylalanine:tRNA(Ala) ligase (AMP-forming) | tRNA(Phe) + ATP + L-Phenylalanine ⇌ L-Phenylalanyl-tRNA(Phe) + PPi + AMP + H+ | cytosol | 6.1.1.20 | peo:AS203_02480 or peo:AS203_06975 | -
rxn30401_c: Isoleucyl-tRNA synthetase | tRNA(Ile) + ATP + L-Isoleucine ⇌ L-Isoleucyl-tRNA(Ile) + PPi + AMP + H+ | cytosol | 6.1.1.5 | sms:SMDSEM_019 or peo:AS203_07970 | -
rxn30168_c: L-Leucine:tRNA(Leu) ligase (AMP-forming) | tRNA(Leu) + ATP + L-Leucine ⇌ L-Leucyl-tRNA + PPi + AMP + H+ | cytosol | 6.1.1.4 | peo:AS203_11775 | -
rxn35534_c: L-Valine:tRNAVal ligase (AMP-forming) | tRNA(Val) + ATP + L-Valine ⇌ L-Valyl-tRNA(Val) + PPi + AMP + H+ | cytosol | 6.1.1.9 | peo:AS203_07805 | -
rxn06446_c: L-Serine:tRNA(Ser) ligase (AMP-forming) | tRNA(Ser) + ATP + L-Serine ⇌ L-Seryl-tRNA(Ser) + PPi + AMP + 2 H+ | cytosol | 6.1.1.11 | peo:AS203_06550 | -
rxn30443_c: L-Tryptophan -tRNA(Trp) ligase (AMP-forming) | tRNA(Trp) + ATP + L-Tryptophan ⇌ L-Tryptophanyl-tRNA(Trp) + PPi + AMP + H+ | cytosol | 6.1.1.2 | peo:AS203_06355 | -
rxn34556_c: Alanine---Trna Ligase | tRNA(Ala) + ATP + L-Alanine ⇌ L-Alanyl-tRNA + PPi + AMP + H+ | cytosol | 6.1.1.7 | peo:AS203_06440 | -
rxn06445_c: L-Proline:tRNA(Pro) ligase (AMP-forming) | tRNA(Pro) + ATP + L-Proline ⇌ L-Prolyl-tRNA(Pro) + PPi + AMP + 2 H+ | cytosol | 6.1.1.15 | peo:AS203_03205 | -
rxn30164_c: L-Lysine:tRNALys ligase (AMP-forming) | tRNA(Lys) + ATP + L-Lysine ⇌ L-Lysyl-tRNA + PPi + AMP | cytosol | 6.1.1.6 | peo:AS203_06565 | -
rxn06435_c: L-Cysteine:tRNA(Cys) ligase (AMP-forming) | tRNA(Cys) + ATP + L-Cysteine ⇌ L-Cysteinyl-tRNA(Cys) + PPi + AMP + H+ | cytosol | 6.1.1.16 | peo:AS203_00295 | -
rxn30165_c: L-Methionine:tRNAMet ligase (AMP-forming) | tRNA(Met) + ATP + L-Methionine ⇌ PPi + AMP + H+ + L-Methionyl-tRNA | cytosol | 6.1.1.10 | peo:AS203_11185 | -
rxn06437_c: L-Glutamine:tRNA(Gln) ligase (AMP-forming) | tRNA(Gln) + ATP + L-Glutamine ⇌ Gln-tRNA(Gln) + PPi + AMP + H+ | cytosol | 6.1.1.18 | peo:AS203_06675 | -